iFX1172 (FengxuSysbio/eciFX1172): Threonine and Lysine Metabolism
Organism: an organism or community that the file does not name
10 reactions and 9 genes.
The model file names no subsystems; reactions are grouped by the subsystem or pathway that their identifiers have in BiGG, VMH, KEGG or MetaCyc, so a group may be only a fragment of its pathway.

1. aspartate kinase, EC 2.7.2.4
   L-Aspartate + ATP -> 4-Phospho-L-aspartate + ADP  (cytoplasm)
   Genes: GA0070618_2381
   Note: Included by getModelFromHomology

2. homoserine dehydrogenase (NADPH), EC 1.1.1.3
   L-Homoserine + NADP+ -> L-Aspartate 4-semialdehyde + H+ + NADPH  (cytoplasm)
   Genes: GA0070618_3210
   Note: Included by getModelFromHomology

3. dihydrodipicolinate synthase, EC 4.3.3.7
   L-Aspartate 4-semialdehyde + Pyruvate -> 2,3-Dihydrodipicolinate + H2O + H+  (cytoplasm)
   Genes: GA0070618_0442
   Note: Included by getModelFromHomology

4. dihydrodipicolinate reductase (NADPH), EC 1.17.1.8
   2,3-Dihydrodipicolinate + H+ + NADPH -> H2O + NADP+ + 2,3,4,5-Tetrahydrodipicolinate  (cytoplasm)
   Genes: GA0070618_0455
   Note: Included by getModelFromHomology

5. tetrahydrodipicolinate succinylase, EC 2.3.1.117
   H2O + Succinyl-CoA + 2,3,4,5-Tetrahydrodipicolinate -> CoA + N-Succinyl-2-L-amino-6-oxoheptanedioate  (cytoplasm)
   Genes: GA0070618_3037
   Note: Included by getModelFromHomology

6. homoserine kinase, EC 2.7.1.39
   ATP + L-Homoserine -> ADP + H+ + O-Phospho-L-homoserine  (cytoplasm)
   Genes: GA0070618_3214
   Note: Included by getModelFromHomology

7. succinyl-diaminopimelate desuccinylase, EC 3.5.1.18
   H2O + N-Succinyl-LL-2,6-diaminoheptanedioate -> LL-2,6-Diaminoheptanedioate + Succinate  (cytoplasm)
   Genes: GA0070618_3038
   Note: Included by getModelFromHomology

8. diaminopimelate epimerase, EC 5.1.1.7
   LL-2,6-Diaminoheptanedioate -> meso-2,6-Diaminoheptanedioate  (cytoplasm)
   Genes: GA0070618_0388
   Note: Included by getModelFromHomology

9. diaminopimelate decarboxylase, EC 4.1.1.20
   meso-2,6-Diaminoheptanedioate + H+ -> CO2 + L-Lysine  (cytoplasm)
   Genes: GA0070618_3209
   Note: Included by getModelFromHomology

10. lysine decarboxylase, EC 4.1.1.18
   H+ + L-Lysine -> 1,5-Diaminopentane + CO2  (cytoplasm)
   Genes: GA0070618_3209
   Note: Included from gap-filling with RAVEN

Genes: GA0070618_2381, GA0070618_3209, GA0070618_0388, GA0070618_0455, GA0070618_0442, GA0070618_3210, GA0070618_3214, GA0070618_3038, GA0070618_3037